C_comes (behzadk/ParaGEM), a genome-scale metabolic model of an organism or community that the file does not name: subsystems with one or two reactions
The model file names no subsystems; reactions are grouped by the subsystem or pathway that their identifiers have in BiGG, VMH, KEGG or MetaCyc, so a group may be only a fragment of its pathway.

Aromatic Compounds Degradation, B Ketoadipate pathway
- Succinyl-CoA + 3-Oxoadipate -> 3-Oxoadipyl-CoA + Succinate in the cytosol. 3-oxoadipate CoA-transferase (EC 2.8.3.6), no gene assigned.

Benzoate degradation
- CoA + 3-Oxoadipyl-CoA -> Acetyl-CoA + Succinyl-CoA in the cytosol. 3-oxoadipyl-CoA thiolase (EC 2.3.1.174), encoded by EEG90239_1.

Alternate Carbon, Butanediol Metabolism
- CoA + NAD+ + R Acetoin -> Acetaldehyde + Acetyl-CoA + H+ + NADH in the cytosol. Acetoin dehydrogenase, no gene assigned.

Nucleotides
- DAMP + DATP <-> 2 DADP in the cytosol. Adenylate kinase (d form), encoded by EEG90953_1.
- CMP + CTP <-> 2 CDP in the cytosol. Adenylate kinase, no gene assigned.

Thiamine metabolism
- 5-amino-1-(5-phospho-D-ribosyl)imidazole + 2 H+ -> 4-Amino-5-hydroxymethyl-2-methylpyrimidine + Glycolaldehyde + Phosphate in the cytosol. 4 amino 5 hydroxymethyl 2 methylpyrimidine synthetase, encoded by EEG88289_1.

Coenzymes and prosthetic groups
- 5-amino-1-(5-phospho-D-ribosyl)imidazole + H2O -> 4-Amino-5-hydroxymethyl-2-methylpyrimidine + Glycolaldehyde + 0.5 O2 + Phosphate in the cytosol. 4 amino 5 hydroxymethyl 2 methylpyrimidine synthetase, no gene assigned.
- Dethiobiotin + 2 Sulfur -> Biotin + H+ + Hydrogen sulfide in the cytosol. Biotin synthase (EC 2.8.1.6), encoded by EEG88049_1.

IMP Biosynthesis
- 5-amino-1-(5-phospho-D-ribosyl)imidazole + CO2 <-> 5-amino-1-(5-phospho-D-ribosyl)imidazole-4-carboxylate + H+ in the cytosol. Phosphoribosylaminoimidazole carboxylase (EC 4.1.1.21), no gene assigned.

TCA cycle
- NAD+ + Dihydrolipoamide -> H+ + NADH + Lipoamide in the cytosol. Pyruvate dehydrogenase (dihydrolipoamide dehydrogenase) reversible (EC 1.8.1.4), encoded by EEG90307_1.
- 2-Oxoglutarate + H+ + Lipoamide <-> CO2 + S Succinyldihydrolipoamide in the cytosol. Oxoglutarate dehydrogenase (lipoamide) (EC 1.2.4.2), no gene assigned.

Stickland Reaction
- 2-Oxoglutarate + D-Alanine <-> D-Glutamate + Pyruvate in the cytosol. D-alanine transaminase (EC 2.6.1.21), encoded by EEG88524_1.

Glycerolipid metabolism
- D-Glyceraldehyde + H+ + NADPH -> Glycerol + NADP+ in the cytosol. Alcohol dehydrogenase  glycerol  NADP (EC 1.1.1.72), encoded by EEG90825_1.
- D-Glyceraldehyde + H2O + NAD+ -> (R)-Glycerate + 2 H+ + NADH in the cytosol. D-Glyceraldehyde dehydrogenase (EC 1.2.1.3), encoded by EEG89511_1.

1 2 Propanediol Catabolism
- H+ + NADH + Propanal <-> NAD+ + 1-Propanol in the cytosol. Alcohol dehydrogenase Propanal (EC 1.1.1.202), no gene assigned.

Purine metabolism
- Allantoin [extracellular space] + H+ [extracellular space] <-> Allantoin [cytosol] + H+ [cytosol]. Allantoin transport in via proton symport, no gene assigned.

beta-Alanine metabolism
- Beta-Alanine + Pyruvate <-> L-Alanine + Malonate semialdehyde in the cytosol. B alanine pyruvate aminotransferase (EC 2.6.1.18), no gene assigned.

ATP-driven transport
- ATP [cytosol] + H2O [cytosol] + L-Arginine [extracellular space] -> ADP [cytosol] + L-Arginine [cytosol] + H+ [cytosol] + Phosphate [cytosol]. L-arginine transport via ABC system (EC 3.6.3.21), encoded by EEG90182_1 and EEG90993_1 and EEG90995_1.

Glycine, serine and threonine metabolism
- Betaine aldehyde + H2O + NAD+ -> Glycine betaine + 2 H+ + NADH in the cytosol. Betaine-aldehyde dehydrogenase (EC 1.2.1.8), no gene assigned.

Cellulose Metabolism
- Phosphate + Cellobiose <-> D-Glucose 1-phosphate + D-Glucose in the cytosol. Cellobiose phosphorylase (EC 2.4.1.20), encoded by EEG89959_1.

Other function
- Choline + FAD -> Betaine aldehyde + FADH2 in the cytosol. Choline dehydrogenase  FAD dependent (EC 1.1.99.1), encoded by EEG90440_1.

Secondary transporters
- 2-Dehydro-3-deoxy-D-gluconate [extracellular space] + H+ [extracellular space] <-> 2-Dehydro-3-deoxy-D-gluconate [cytosol] + H+ [cytosol]. 2-dehydro-3-deoxy-D-gluconate transport via proton symport, reversible, no gene assigned.
- H+ [extracellular space] + D-Sorbitol [extracellular space] -> H+ [cytosol] + D-Sorbitol [cytosol]. D sorbitol transport in via proton symport, encoded by EEG90828_1.

Riboflavin metabolism
- GTP + 3 H2O -> Formate + 2 H+ + Diphosphate + 2 5 Diamino 6 hydroxy 4 5 phosphoribosylamino pyrimidine in the cytosol. GTP cyclohydrolase II, encoded by EEG89081_1.
- H+ + H2O + 2 5 Diamino 6 hydroxy 4 5 phosphoribosylamino pyrimidine -> 5-Amino-6-(5'-phosphoribosylamino)uracil + Ammonium in the cytosol. Diaminohydroxyphosphoribosylaminopyrimidine deaminase, encoded by EEG89079_1.

Polyprenyl Metabolism
- Farnesyl diphosphate + 7 Isopentenyl diphosphate -> 7 Diphosphate + All trans Decaprenyl diphosphate in the cytosol. Decaprenyl synthase (EC 2.5.1.91), encoded by EEG91345_1.
- Isopentenyl diphosphate + All trans Decaprenyl diphosphate -> Diphosphate + Undecaprenyl diphosphate in the cytosol. Undecaprenyl-diphosphate synthase, encoded by EEG91345_1.

Fatty Acid Metabolism
- 3 H+ + Hexadecanoate (n-C16:0) + Malonyl-CoA + 2 NADPH -> CO2 + CoA + H2O + 2 NADP+ + Octadecanoate (n-C18:0) in the cytosol. Fatty acid synthase  n C180 (EC 2.3.1.85), no gene assigned.
- H2O + Phosphatidylethanolamine (dioctadecanoyl, n-C18:0) -> 2-Acyl-sn-glycero-3-phosphoethanolamine (n-C18:0) + H+ + Octadecanoate (n-C18:0) in the cytosol. PLIPA1E180 (EC 3.1.1.32), no gene assigned.

Fructose and mannose metabolism
- D-Fructose 1-phosphate <-> Dihydroxyacetone phosphate + D-Glyceraldehyde in the cytosol. D Fructose 1 phosphate D glyceraldehyde 3 phosphate lyase (EC 4.1.2.13), encoded by EEG88446_1.
- NAD+ + D-Sorbitol -> D-Fructose + H+ + NADH in the cytosol. D sorbitol dehydrogenase  D fructose producing (EC 1.1.1.15), encoded by EEG90830_1.

Teichoic acid biosynthesis
- CTP + Glycerol 3-phosphate + H+ -> Diphosphate + CDPglycerol in the cytosol. Glycerol-3-phosphate cytidylyltransferase (EC 2.7.7.39), encoded by EEG89222_1 or EEG89223_1 or EEG91375_1.

Galactose metabolism
- Alpha-D-Galactose 1-phosphate + H+ + UTP <-> Diphosphate + UDPgalactose in the cytosol. Galactose 1 phosphate uridylyltransferase (EC 2.7.7.64), encoded by EEG88949_1.
- H2O + Raffinose -> D-Galactose + Sucrose in the cytosol. Raffinose galactohydrolase (EC 3.2.1.22), encoded by EEG88327_1.

Putative Transporters
- D-Glucarate [extracellular space] + H+ [extracellular space] <-> D-Glucarate [cytosol] + H+ [cytosol]. D-glucarate transport via proton symport, reversible, no gene assigned.

Glucan Metabolism
- 3 H2O + Beta-1,3/1,4-glucan (Barley, n=4, Glc beta1->3,4 Glc) -> 4 D-Glucose in the cytosol. Glucan hydrolysis by beta-1,4- and beta-1,3 glucosidase, encoded by EEG89963_1 or EEG90412_1.
- 5 H2O + Beta-1,3/1,4-glucan (Barley, n=6, Glc beta1->3,4 Glc) -> 6 D-Glucose in the cytosol. Glucan hydrolysis by beta-1,4- and beta-1,3 glucosidase, encoded by EEG89963_1 or EEG90412_1.

Glyoxylate Metabolism
- ATP + (R)-Glycerate -> 3-Phospho-D-glycerate + ADP + H+ in the cytosol. Glycerate kinase (EC 2.7.1.31), encoded by EEG89882_1.

Calvin cycle/Pentose phosphate pathway
- (R)-S-Lactoylglutathione <-> Reduced glutathione + Methylglyoxal in the cytosol. Glyoxalase I; Ni-dependent (EC 4.4.1.5), encoded by EEG89494_1.

Nitrite metabolism
- 2 H+ + NADH + Hydroxylamine -> H2O + NAD+ + Ammonium in the cytosol. Hydroxylamine reductase (EC 1.7.99.1), encoded by EEG90378_1.

ICIT transport
- H+ [extracellular space] + Isocitrate [extracellular space] <-> H+ [cytosol] + Isocitrate [cytosol]. Isocitrate transport inout via proton symport, encoded by EEG90264_1.

Laminarine Metabolism
- H2O + Laminaribiose -> 2 D-Glucose in the cytosol. Laminaribiase, encoded by EEG89963_1 or EEG90412_1.

Vitamins and Cofactor Biosynthesis
- 2-C-methyl-D-erythritol 2,4-cyclodiphosphate + H+ + Ferredoxin (reduced form 4:2) -> 1-hydroxy-2-methyl-2-(E)-butenyl 4-diphosphate + H2O + Ferredoxin (oxidized form 4:2) in the cytosol. 2C-methyl-D-erythritol 2,4 cyclodiphosphate dehydratase, encoded by EEG89744_1.
- D-4'-Phosphopantothenate + CTP + L-Cysteine -> N-((R)-4-Phosphopantothenoyl)-L-cysteine + CDP + H+ + Phosphate in the cytosol. Phosphopantothenate-cysteine ligase (EC 6.3.2.5), encoded by EEG91124_1.

Photosynthesis
- H+ + NADPH + 0.5 O2 -> H2O + NADP+ in the cytosol. Mehler reaction (EC 1.6.3.2), encoded by EEG89914_1.

NAD Metabolism
- ATP + Deamino-NAD+ + L-Glutamine + H2O -> AMP + L-Glutamate + H+ + NAD+ + Diphosphate in the cytosol. Nicotinate-mononucleotide adenylyltransferase (EC 6.3.5.1), encoded by EEG89798_1.

Nicotinate and nicotinamide metabolism
- H+ + Nicotinate + 5-Phospho-alpha-D-ribose 1-diphosphate -> Nicotinate D-ribonucleotide + Diphosphate in the cytosol. NAPRTase (EC 2.4.2.11), encoded by EEG90597_1.

Biomass and maintenance functions
- ATP + H2O -> ADP + H+ + Phosphate in the cytosol. Nucleoside-triphosphatase (ATP) (EC 3.6.4.9), encoded by EEG89282_1 or EEG90049_1 or EEG90361_1 or EEG90779_1.
- ATP + H2O -> ADP + H+ + Phosphate in the cytosol. ATP maintenance requirement (EC 3.6.1.15, 3.6.1.3, 3.6.1.5), spontaneous (no gene).

Nitrate Reduction Pathway
- 5 H+ + Nitrite + 2 Ferredoxin (reduced form 4:2) -> H2O + 2 Ferredoxin (oxidized form 4:2) + Hydroxylamine in the cytosol. Nitrite Reductase (hydroxylamine forming), no gene assigned.

Photorespiration/Glyoxylate Degredation
- H+ + Oxalate -> CO2 + Formate in the cytosol. Oxalate decarboxylase (EC 4.1.1.2), encoded by EEG89602_1.

Propanoate metabolism
- ATP + Bicarbonate + Propanoyl-CoA -> ADP + H+ + (S)-Methylmalonyl-CoA + Phosphate in the cytosol. Propionyl-CoA carboxylase (EC 6.4.1.3), encoded by EEG90715_1.

Central Metabolism
- ATP + Phosphate + Pyruvate -> AMP + H+ + Phosphoenolpyruvate + Diphosphate in the cytosol. Pyruvate,phosphate dikinase. (EC 2.7.9.1), encoded by EEG90298_1.

Respiration
- ATP + Diphosphate -> ADP + Inorganic triphosphate in the cytosol. Polyphosphate kinase, encoded by EEG89376_1 or EEG90492_1 or EEG91312_1 or EEG91313_1.
- ATP + Phosphate -> ADP + Diphosphate in the cytosol. Polyphosphate kinase, encoded by EEG89376_1 or EEG90492_1 or EEG91313_1.

Nucleotides and nucleic acids
- ATP + 2-(Formamido)-N1-(5-phospho-D-ribosyl)acetamidine -> ADP + 5-amino-1-(5-phospho-D-ribosyl)imidazole + H+ + Phosphate in the cytosol. Phosphoribosylaminoimidazole synthetase (EC 6.3.3.1), encoded by EEG88573_1.

Pyridoxine Metabolism
- 2 Hydrogen peroxide + Pyridoxamine -> 2 H2O + Ammonium + 0.5 O2 + Pyridoxal in the cytosol. Pyridoxal oxidase (EC 1.4.3.5), no gene assigned.

Raffinose Metabolism
- H2O + Raffinose -> D-Fructose + Melibiose in the cytosol. Raffinose hydrolyzing enzyme (EC 3.2.1.26), encoded by EEG87957_1 or EEG88598_1 or EEG90141_1.

Alternate Carbon source
- H2O + Raffinose -> D-Fructose + Melibiose in the periplasm. Raffinose hydrolase (EC 3.2.1.26), encoded by EEG88598_1 or EEG90141_1.

Pentose and glucuronate interconversions
- ATP + D-Ribulose -> ADP + H+ + D-Ribulose 5-phosphate in the cytosol. RBK Dr (EC 2.7.1.16, 2.7.1.47), no gene assigned.

Oxidoreduction of electron transfer metabolites
- H+ + NADPH + Succinyl-CoA <-> CoA + NADP+ + Succinic semialdehyde in the cytosol. Succinyl-coA reductase (NADPH) (EC 1.2.1.76), no gene assigned.

SUCC transport
- ATP [cytosol] + H2O [cytosol] + Succinate [extracellular space] -> ADP [cytosol] + H+ [cytosol] + Phosphate [cytosol] + Succinate [cytosol]. Succinate transport via ABC system, encoded by EEG89475_1.

Lipopolysaccharide biosynthesis
- DTDP-L-rhamnose + NADP+ <-> DTDP-4-dehydro-6-deoxy-L-mannose + H+ + NADPH in the cytosol. DTDP-4-dehydrorhamnose reductase (EC 1.1.1.133), encoded by EEG89850_1.

Tryptophan metabolism
- 2-Oxoglutarate + L-Tryptophan <-> L-Glutamate + Indolepyruvate in the cytosol. Tryptophan transaminase (EC 2.6.1.27), encoded by EEG88808_1.

Sulfur metabolism
- 2 Reduced glutathione + Thiosulfate <-> Oxidized glutathione + Hydrogen sulfide + Sulfite in the cytosol. Thiosulfate Reductase (EC 2.8.1.3), no gene assigned.